# Degradation of aromatic compounds - Klebsiella pneumoniae PMK1
KEGG pathway kpx01220
Organism: Klebsiella pneumoniae PMK1 (Prokaryotes > Bacteria > Enterobacteria > Klebsiella)
Genes are placed on KEGG's reference pathway by orthology. The organism may not use every step.
Class: Pathway map

[Benzoate degradation, benzoate => catechol / methylbenzoate => methylcatechol (module M00551, complete in this genome)]
(1) Benzoate => (1R,6S)-1,6-Dihydroxycyclohexa-2,4-diene-1-carboxylate. Benzoate + NADH + H+ + Oxygen <=> (1R,6S)-1,6-Dihydroxycyclohexa-2,4-diene-1-carboxylate + NAD+ (R05621, EC 1.14.12.10). Catalysed by benzoate/toluate 1,2-dioxygenase subunit alpha: cbdA_2 (PMK1_04213); benzoate/toluate 1,2-dioxygenase subunit beta: cbdB (PMK1_04212); benzoate/toluate 1,2-dioxygenase reductase component: benC (PMK1_04211).
(2) (1R,6S)-1,6-Dihydroxycyclohexa-2,4-diene-1-carboxylate => Catechol. (1R,6S)-1,6-Dihydroxycyclohexa-2,4-diene-1-carboxylate + NAD+ <=> Catechol + NADH + CO2 + H+ (R00813, EC 1.3.1.25). Catalysed by dihydroxycyclohexadiene carboxylate dehydrogenase: lvr (PMK1_04210).
(3) New starting compound: Toluate => cis-1,2-Dihydroxy-4-methylcyclohexa-3,5-diene-1-carboxylate. Toluate + Oxygen + NADH + H+ <=> cis-1,2-Dihydroxy-4-methylcyclohexa-3,5-diene-1-carboxylate + NAD+ (R05290, EC 1.14.12.-). Catalysed by benzoate/toluate 1,2-dioxygenase subunit alpha: cbdA_2; benzoate/toluate 1,2-dioxygenase subunit beta: cbdB; benzoate/toluate 1,2-dioxygenase reductase component: benC.
(4) cis-1,2-Dihydroxy-4-methylcyclohexa-3,5-diene-1-carboxylate => 4-Methylcatechol. cis-1,2-Dihydroxy-4-methylcyclohexa-3,5-diene-1-carboxylate + NAD+ <=> 4-Methylcatechol + CO2 + NADH + H+ (R05292, EC 1.3.1.67). Catalysed by dihydroxycyclohexadiene carboxylate dehydrogenase: lvr.
(5) New starting compound: o-Toluate => 1,2-Dihydroxy-6-methylcyclohexa-3,5-dienecarboxylate. o-Toluate + Oxygen + NADH + H+ <=> 1,2-Dihydroxy-6-methylcyclohexa-3,5-dienecarboxylate + NAD+ (R05428, EC 1.14.12.-). Catalysed by benzoate/toluate 1,2-dioxygenase subunit alpha: cbdA_2; benzoate/toluate 1,2-dioxygenase subunit beta: cbdB; benzoate/toluate 1,2-dioxygenase reductase component: benC.
(6) 1,2-Dihydroxy-6-methylcyclohexa-3,5-dienecarboxylate => 2,3-Dihydroxytoluene. 1,2-Dihydroxy-6-methylcyclohexa-3,5-dienecarboxylate + NAD+ <=> 2,3-Dihydroxytoluene + NADH + CO2 + H+ (R05314, EC 1.3.1.68). Catalysed by dihydroxycyclohexadiene carboxylate dehydrogenase: lvr.
(7) New starting compound: m-Methylbenzoate => 1,6-Dihydroxy-5-methylcyclohexa-2,4-dienecarboxylate. m-Methylbenzoate + NADH + Oxygen + H+ <=> 1,6-Dihydroxy-5-methylcyclohexa-2,4-dienecarboxylate + NAD+ (R05665, EC 1.14.12.-). Catalysed by benzoate/toluate 1,2-dioxygenase subunit alpha: cbdA_2; benzoate/toluate 1,2-dioxygenase subunit beta: cbdB; benzoate/toluate 1,2-dioxygenase reductase component: benC.
(8) 1,6-Dihydroxy-5-methylcyclohexa-2,4-dienecarboxylate => 2,3-Dihydroxytoluene. 1,6-Dihydroxy-5-methylcyclohexa-2,4-dienecarboxylate + NAD+ <=> 2,3-Dihydroxytoluene + CO2 + NADH + H+ (R05309, EC 1.3.1.-). Catalysed by dihydroxycyclohexadiene carboxylate dehydrogenase: lvr.

[Trans-cinnamate degradation, trans-cinnamate => acetyl-CoA (module M00545, complete in this genome)]
(1) trans-Cinnamate => cis-3-(3-Carboxyethenyl)-3,5-cyclohexadiene-1,2-diol. Reaction R06783. No gene is listed for this step.
(2) cis-3-(3-Carboxyethenyl)-3,5-cyclohexadiene-1,2-diol => trans-2,3-Dihydroxycinnamate. Reaction R06785. No gene is listed for this step.
(3) From the substrate of step 1: trans-Cinnamate => trans-3-Hydroxycinnamate. Reaction R06781. No gene is listed for this step.
(4) trans-3-Hydroxycinnamate => trans-2,3-Dihydroxycinnamate. trans-3-Hydroxycinnamate + Oxygen + NADH + H+ <=> trans-2,3-Dihydroxycinnamate + H2O + NAD+ (R06787, EC 1.14.13.127). Catalysed by 3-(3-hydroxy-phenyl)propionate hydroxylase: mhpA (PMK1_04486).
(5) trans-2,3-Dihydroxycinnamate => 2-Hydroxy-6-ketononatrienedioate. trans-2,3-Dihydroxycinnamate + Oxygen <=> 2-Hydroxy-6-ketononatrienedioate (R06788, EC 1.13.11.16). Catalysed by 2,3-dihydroxyphenylpropionate 1,2-dioxygenase: mhpB (PMK1_04485).
(6) 2-Hydroxy-6-ketononatrienedioate => 2-Hydroxy-2,4-pentadienoate. 2-Hydroxy-6-ketononatrienedioate + H2O <=> 2-Hydroxy-2,4-pentadienoate + Fumarate (R06789, EC 3.7.1.14). Catalysed by 2-hydroxy-6-oxonona-2,4-dienedioate hydrolase: mhpC (PMK1_04484).
(7) 2-Hydroxy-2,4-pentadienoate => 4-Hydroxy-2-oxopentanoate. 2-Hydroxy-2,4-pentadienoate + H2O <=> 4-Hydroxy-2-oxopentanoate (R02601, EC 4.2.1.80). Catalysed by 2-keto-4-pentenoate hydratase: mhpD (PMK1_04483).
(8) 4-Hydroxy-2-oxopentanoate => Acetaldehyde. Acetaldehyde + Pyruvate <=> 4-Hydroxy-2-oxopentanoate (R00750, EC 4.1.3.39). Catalysed by 4-hydroxy 2-oxovalerate aldolase: mhpE (PMK1_04481).
(9) Acetaldehyde => Acetyl-CoA. Acetaldehyde + CoA + NAD+ <=> Acetyl-CoA + NADH + H+ (R00228, EC 1.2.1.10). Catalysed by acetaldehyde dehydrogenase / alcohol dehydrogenase: adhE_4 (PMK1_04566); acetaldehyde dehydrogenase: mhpF (PMK1_04482).

[Homoprotocatechuate degradation, homoprotocatechuate => 2-oxohept-3-enedioate (module M00533, complete in this genome)]
(1) 3,4-Dihydroxyphenylacetate => 2-Hydroxy-5-carboxymethylmuconate semialdehyde. 3,4-Dihydroxyphenylacetate + Oxygen <=> 2-Hydroxy-5-carboxymethylmuconate semialdehyde (R03303, EC 1.13.11.15). Catalysed by 3,4-dihydroxyphenylacetate 2,3-dioxygenase: hpcB (PMK1_02245).
(2) 2-Hydroxy-5-carboxymethylmuconate semialdehyde => 5-Carboxymethyl-2-hydroxymuconate. 2-Hydroxy-5-carboxymethylmuconate semialdehyde + NAD+ + H2O <=> 5-Carboxymethyl-2-hydroxymuconate + NADH + H+ (R04418, EC 1.2.1.60). Catalysed by 5-carboxymethyl-2-hydroxymuconic-semialdehyde dehydrogenase: betB_1 (PMK1_02246).
(3) 5-Carboxymethyl-2-hydroxymuconate <=> 5-Carboxy-2-oxohept-3-enedioate (R04379, EC 5.3.3.10). Catalysed by 5-carboxymethyl-2-hydroxymuconate isomerase: hpcD (PMK1_02244).
(4) 5-Carboxy-2-oxohept-3-enedioate => 2-Hydroxyhepta-2,4-dienedioate. 5-Carboxy-2-oxohept-3-enedioate <=> 2-Hydroxyhepta-2,4-dienedioate + CO2 (R04380, EC 4.1.1.68). Catalysed by 5-oxopent-3-ene-1,2,5-tricarboxylate decarboxylase / 2-hydroxyhepta-2,4-diene-1,7-dioate isomerase: hpcE_1 (PMK1_02247), hpcE_2 (PMK1_02248).
(5) 2-Hydroxyhepta-2,4-dienedioate => 2-Oxohept-3-enedioate. 2-Oxohept-3-enedioate <=> 2-Hydroxyhepta-2,4-dienedioate (R04134, EC 5.3.3.-). Catalysed by 5-oxopent-3-ene-1,2,5-tricarboxylate decarboxylase / 2-hydroxyhepta-2,4-diene-1,7-dioate isomerase: hpcE_1, hpcE_2.

[Catechol ortho-cleavage, catechol => 3-oxoadipate (module M00568, complete in this genome)]
(1) Catechol => cis,cis-Muconate. Catechol + Oxygen <=> cis,cis-Muconate (R00817, EC 1.13.11.1). Catalysed by catechol 1,2-dioxygenase: catA (PMK1_04214).
(2) cis,cis-Muconate <=> (S)-5-Oxo-2,5-dihydrofuran-2-acetate (R06989, EC 5.5.1.1). Catalysed by muconate cycloisomerase: catB (PMK1_04216).
(3) (S)-5-Oxo-2,5-dihydrofuran-2-acetate <=> 2-Oxo-2,3-dihydrofuran-5-acetate (R06990, EC 5.3.3.4). Catalysed by muconolactone D-isomerase: catC (PMK1_04215).
(4) 2-Oxo-2,3-dihydrofuran-5-acetate => 3-Oxoadipate. 2-Oxo-2,3-dihydrofuran-5-acetate + H2O <=> 3-Oxoadipate (R02991, EC 3.1.1.24). Catalysed by 3-oxoadipate enol-lactonase: catD_2 (PMK1_03861).

[Xylene degradation, xylene => methylbenzoate (module M00537, partly present)]
(1) p-Xylene => 4-Methylbenzyl alcohol. Reaction R05288. No gene is listed for this step.
(2) 4-Methylbenzyl alcohol => p-Tolualdehyde. 4-Methylbenzyl alcohol + NAD+ <=> p-Tolualdehyde + NADH + H+ (R05282, EC 1.1.1.90). Catalysed by aryl-alcohol dehydrogenase: xylB_3 (PMK1_04288).
(3) p-Tolualdehyde => Toluate. p-Tolualdehyde + NADP+ + H2O <=> Toluate + NADPH + H+ (R05289, EC 1.2.1.28). Catalysed by benzaldehyde dehydrogenase (NAD): vdh (PMK1_04260).
(4) New starting compound: o-Xylene => 2-Methylbenzyl alcohol. Reaction R05442. No gene is listed for this step.
(5) 2-Methylbenzyl alcohol => 2-Methylbenzaldehyde. 2-Methylbenzyl alcohol + NAD+ <=> 2-Methylbenzaldehyde + NADH + H+ (R05348, EC 1.1.1.90). Catalysed by aryl-alcohol dehydrogenase: xylB_3.
(6) 2-Methylbenzaldehyde => o-Toluate. 2-Methylbenzaldehyde + NADP+ + H2O <=> o-Toluate + NADPH + H+ (R05663, EC 1.2.1.28). Catalysed by benzaldehyde dehydrogenase (NAD): vdh.
(7) New starting compound: m-Xylene => 3-Methylbenzyl alcohol. Reaction R05443. No gene is listed for this step.
(8) 3-Methylbenzyl alcohol => 3-Methylbenzaldehyde. 3-Methylbenzyl alcohol + NAD+ <=> 3-Methylbenzaldehyde + NADH + H+ (R05347, EC 1.1.1.90). Catalysed by aryl-alcohol dehydrogenase: xylB_3.
(9) 3-Methylbenzaldehyde => m-Methylbenzoate. 3-Methylbenzaldehyde + NADP+ + H2O <=> m-Methylbenzoate + NADPH + H+ (R05664, EC 1.2.1.28). Catalysed by benzaldehyde dehydrogenase (NAD): vdh.

[Toluene degradation, toluene => benzoate (module M00538, partly present)]
(1) Toluene => Benzyl alcohol. Reaction R02550. No gene is listed for this step.
(2) Benzyl alcohol => Benzaldehyde. Benzyl alcohol + NAD+ <=> Benzaldehyde + NADH + H+ (R01763, EC 1.1.1.90). Catalysed by aryl-alcohol dehydrogenase: xylB_3.
(3) Benzaldehyde => Benzoate. Benzaldehyde + NAD+ + H2O <=> Benzoate + NADH + H+ (R01419, EC 1.2.1.28). Catalysed by benzaldehyde dehydrogenase (NAD): vdh.

[Further reactions]
  2-Hydroxymuconate <=> gamma-Oxalocrotonate (R03966, EC 5.3.2.6). Catalysed by 4-oxalocrotonate tautomerase: pptA (PMK1_04235).
  2-Hydroxy-5-methyl-cis,cis-muconate <=> 2-Oxo-5-methyl-cis-muconate (R05389, EC 5.3.2.6). Catalysed by 4-oxalocrotonate tautomerase: pptA.
  Succinate + 2-Hydroxy-2,4-pentadienoate => 2-Hydroxy-6-oxonona-2,4-diene-1,9-dioate. 2-Hydroxy-2,4-pentadienoate + Succinate <=> 2-Hydroxy-6-oxonona-2,4-diene-1,9-dioate + H2O (R02603, EC 3.7.1.14). Catalysed by 2-hydroxy-6-oxonona-2,4-dienedioate hydrolase: mhpC.
  4-Methylcatechol => 3-Methyl-cis,cis-hexadienedioate. 4-Methylcatechol + Oxygen <=> 3-Methyl-cis,cis-hexadienedioate (R05299, EC 1.13.11.1). Catalysed by catechol 1,2-dioxygenase: catA.
  3-Methyl-cis,cis-hexadienedioate <=> 3-Methylmuconolactone (R09229, EC 5.5.1.1). Catalysed by muconate cycloisomerase: catB.
  Toluate => cis-1,2-Dihydroxy-4-methylcyclohexa-3,5-diene-1-carboxylate. Toluate + Oxygen + NADPH + H+ <=> cis-1,2-Dihydroxy-4-methylcyclohexa-3,5-diene-1-carboxylate + NADP+ (R05291, EC 1.14.12.-). Catalysed by benzoate/toluate 1,2-dioxygenase subunit alpha: cbdA_2; benzoate/toluate 1,2-dioxygenase subunit beta: cbdB; benzoate/toluate 1,2-dioxygenase reductase component: benC.
  cis-1,2-Dihydroxy-4-methylcyclohexa-3,5-diene-1-carboxylate => 4-Methylcatechol. cis-1,2-Dihydroxy-4-methylcyclohexa-3,5-diene-1-carboxylate + NADP+ <=> 4-Methylcatechol + CO2 + NADPH + H+ (R05293, EC 1.3.1.67). Catalysed by dihydroxycyclohexadiene carboxylate dehydrogenase: lvr.
  3,4-Dihydroxybenzoate => 3-Carboxy-cis,cis-muconate. 3,4-Dihydroxybenzoate + Oxygen <=> 3-Carboxy-cis,cis-muconate (R01631, EC 1.13.11.3). Catalysed by protocatechuate 3,4-dioxygenase, alpha subunit: pcaG (PMK1_04292); protocatechuate 3,4-dioxygenase, beta subunit: pcaH (PMK1_04291).
  3-Carboxy-cis,cis-muconate => 2-Carboxy-2,5-dihydro-5-oxofuran-2-acetate. 2-Carboxy-2,5-dihydro-5-oxofuran-2-acetate <=> 3-Carboxy-cis,cis-muconate (R03307, EC 5.5.1.2). Catalysed by 3-carboxy-cis,cis-muconate cycloisomerase: pcaB (PMK1_03860).
  2-Carboxy-2,5-dihydro-5-oxofuran-2-acetate => 2-Oxo-2,3-dihydrofuran-5-acetate. 2-Carboxy-2,5-dihydro-5-oxofuran-2-acetate <=> 2-Oxo-2,3-dihydrofuran-5-acetate + CO2 (R03470, EC 4.1.1.44). Catalysed by 4-carboxymuconolactone decarboxylase: PMK1_00796, PMK1_01727, PMK1_03862, PMK1_03974.
  4-Hydroxybenzoate => 3,4-Dihydroxybenzoate. 4-Hydroxybenzoate + Oxygen + NADPH + H+ <=> 3,4-Dihydroxybenzoate + NADP+ + H2O (R01298, EC 1.14.13.2). Catalysed by p-hydroxybenzoate 3-monooxygenase: pobA (PMK1_02276).
  Benzoate => (1R,6S)-1,6-Dihydroxycyclohexa-2,4-diene-1-carboxylate. Benzoate + NADPH + H+ + Oxygen <=> (1R,6S)-1,6-Dihydroxycyclohexa-2,4-diene-1-carboxylate + NADP+ (R05622, EC 1.14.12.10). Catalysed by benzoate/toluate 1,2-dioxygenase subunit alpha: cbdA_2; benzoate/toluate 1,2-dioxygenase subunit beta: cbdB; benzoate/toluate 1,2-dioxygenase reductase component: benC.
  3-Hydroxybenzaldehyde => 3-Hydroxybenzoate. 3-Hydroxybenzaldehyde + NAD+ + H2O <=> 3-Hydroxybenzoate + NADH + H+ (R07667, EC 1.2.1.28). Catalysed by benzaldehyde dehydrogenase (NAD): vdh.
  Phenol => 4-Hydroxybenzoate. 4-Hydroxybenzoate <=> Phenol + CO2 (R01238, EC 4.1.1.61). Catalysed by vanillate/4-hydroxybenzoate decarboxylase subunit C: bsdC_1 (PMK1_00578); flavin prenyltransferase: pad1_1 (PMK1_00198), pad1_2 (PMK1_00579), bsdB (PMK1_00803); vanillate/4-hydroxybenzoate decarboxylase subunit D: bsdD (PMK1_00577).
  epsilon-Caprolactone => 6-Hydroxyhexanoic acid. epsilon-Caprolactone + H2O <=> 6-Hydroxyhexanoic acid (R03751, EC 3.1.1.17). Catalysed by gluconolactonase: gnl (PMK1_01487).
  4-Hydroxyphenylacetate => 3,4-Dihydroxyphenylacetate. 4-Hydroxyphenylacetate + Oxygen + NADH + H+ <=> 3,4-Dihydroxyphenylacetate + NAD+ + H2O (R02698, EC 1.14.14.9). Catalysed by 4-hydroxyphenylacetate 3-monooxygenase: hpaB (PMK1_02239); flavin reductase (NADH): hpaC (PMK1_02238).
  3-(3-Hydroxyphenyl)propanoic acid => 3-(2,3-Dihydroxyphenyl)propanoate. 3-(3-Hydroxyphenyl)propanoic acid + Oxygen + NADH + H+ <=> 3-(2,3-Dihydroxyphenyl)propanoate + H2O + NAD+ (R06786, EC 1.14.13.127). Catalysed by 3-(3-hydroxy-phenyl)propionate hydroxylase: mhpA.
  3-(2,3-Dihydroxyphenyl)propanoate => 2-Hydroxy-6-oxonona-2,4-diene-1,9-dioate. 3-(2,3-Dihydroxyphenyl)propanoate + Oxygen <=> 2-Hydroxy-6-oxonona-2,4-diene-1,9-dioate (R04376, EC 1.13.11.16). Catalysed by 2,3-dihydroxyphenylpropionate 1,2-dioxygenase: mhpB.
  1-Hydroxymethylnaphthalene => 1-Naphthaldehyde. 1-Hydroxymethylnaphthalene + NAD+ <=> 1-Naphthaldehyde + NADH + H+ (R06917, EC 1.1.1.1). Catalysed by S-(hydroxymethyl)glutathione dehydrogenase / alcohol dehydrogenase: frmA (PMK1_04295), frmA (PMK1_a00028); acetaldehyde dehydrogenase / alcohol dehydrogenase: adhE_4; alcohol dehydrogenase, propanol-preferring: adhP (PMK1_04195); alcohol dehydrogenase: adhB (PMK1_01696).
  (2-Naphthyl)methanol => 2-Naphthaldehyde. (2-Naphthyl)methanol + NAD+ <=> 2-Naphthaldehyde + NADH + H+ (R06927, EC 1.1.1.1). Catalysed by S-(hydroxymethyl)glutathione dehydrogenase / alcohol dehydrogenase: frmA; acetaldehyde dehydrogenase / alcohol dehydrogenase: adhE_4; alcohol dehydrogenase, propanol-preferring: adhP; alcohol dehydrogenase: adhB.
  2-Fluorobenzoate => 6-Fluorocyclohexadiene-cis,cis-1,2-diol-1-carboxylate. 2-Fluorobenzoate + NADH + H+ + Oxygen <=> 6-Fluorocyclohexadiene-cis,cis-1,2-diol-1-carboxylate + NAD+ (R08101, EC 1.14.12.10). Catalysed by benzoate/toluate 1,2-dioxygenase subunit alpha: cbdA_2; benzoate/toluate 1,2-dioxygenase subunit beta: cbdB; benzoate/toluate 1,2-dioxygenase reductase component: benC.
  3-Fluorobenzoate => 5-Fluorocyclohexadiene-cis,cis-1,2-diol-1-carboxylate. 3-Fluorobenzoate + NADH + H+ + Oxygen <=> 5-Fluorocyclohexadiene-cis,cis-1,2-diol-1-carboxylate + NAD+ (R08109, EC 1.14.12.10). Catalysed by benzoate/toluate 1,2-dioxygenase subunit alpha: cbdA_2; benzoate/toluate 1,2-dioxygenase subunit beta: cbdB; benzoate/toluate 1,2-dioxygenase reductase component: benC.
  5-Fluorocyclohexadiene-cis,cis-1,2-diol-1-carboxylate => 4-Fluorocatechol. 5-Fluorocyclohexadiene-cis,cis-1,2-diol-1-carboxylate + NAD+ <=> 4-Fluorocatechol + NADH + CO2 + H+ (R08112, EC 1.3.1.25). Catalysed by dihydroxycyclohexadiene carboxylate dehydrogenase: lvr.
  4-Fluorobenzoate => 4-Fluorocyclohexadiene-cis,cis-1,2-diol-1-carboxylate. 4-Fluorobenzoate + NADH + H+ + Oxygen <=> 4-Fluorocyclohexadiene-cis,cis-1,2-diol-1-carboxylate + NAD+ (R08110, EC 1.14.12.10). Catalysed by benzoate/toluate 1,2-dioxygenase subunit alpha: cbdA_2; benzoate/toluate 1,2-dioxygenase subunit beta: cbdB; benzoate/toluate 1,2-dioxygenase reductase component: benC.
  4-Fluorocyclohexadiene-cis,cis-1,2-diol-1-carboxylate => 4-Fluorocatechol. 4-Fluorocyclohexadiene-cis,cis-1,2-diol-1-carboxylate + NAD+ <=> 4-Fluorocatechol + NADH + CO2 + H+ (R08113, EC 1.3.1.25). Catalysed by dihydroxycyclohexadiene carboxylate dehydrogenase: lvr.

[Modules complete in this genome]
  Homoprotocatechuate degradation, homoprotocatechuate => 2-oxohept-3-enedioate (M00533)
  Trans-cinnamate degradation, trans-cinnamate => acetyl-CoA (M00545)
  Benzoate degradation, benzoate => catechol / methylbenzoate => methylcatechol (M00551)
  Catechol ortho-cleavage, catechol => 3-oxoadipate (M00568)
